One subsystem of AGORA2 Streptococcus agalactiae FSL S3 603, a genome-scale metabolic model of Streptococcus agalactiae FSL S3 603, version 2.01: 4 reactions and 3 genes.

1. Dimethylallyltranstransferase, EC 2.5.1.1
   Dimethylallyl diphosphate + Isopentenyl diphosphate => Geranyl diphosphate + Diphosphate  (cytosol)
   Genes: unknown genes and SAG0030_RS117195 and unknown gene
   Rhea 22411; KEGG R01658; MetaNetX MNXR97512

2. Geranyltranstransferase, EC 2.5.1.10
   Geranyl diphosphate + Isopentenyl diphosphate => Farnesyl diphosphate + Diphosphate  (cytosol)
   Genes: (unknown gene and SAG0030_RS117195 and unknown genes or SAG0030_RS117195
   Rhea 19364; KEGG R02003; MetaNetX MNXR99634

3. Farnesyltranstransferase, EC 2.5.1.29
   Farnesyl diphosphate + Isopentenyl diphosphate => 2-trans,6-trans,10-trans-geranylgeranyl diphosphate(3-) + Diphosphate  (cytosol)
   Genes: SAG0030_RS117680
   MetaNetX MNXR55435

4. Farnesyltranstransferase (Trans, Trans, Cis-Geranylgeranyl Diphosphate-Generating), EC 2.5.1.-
   Farnesyl diphosphate + Isopentenyl diphosphate => Diphosphate + trans,trans,cis-Geranylgeranyl diphosphate  (cytosol)
   Genes: SAG0030_RS121795
   MetaNetX MNXR99666

Genes: SAG0030_RS117195, SAG0030_RS117680, SAG0030_RS121795

Subsystem: Cholesterol metabolism